One subsystem of Path2Models BMID000000141754, a genome-scale metabolic model of Aliivibrio salmonicida (strain LFI1238): 20 reactions and 22 genes.
The model assigns no subsystems; reactions are grouped by the KEGG pathway of their KEGG reaction, so a group may be only a fragment of its pathway. Arrows are two-way because the pipeline did not curate directions.

reaction | equation | compartment | EC | gene rule | PMID
D-fructose-1,6-bisphosphate D-glyceraldehyde-3-phosphate-lyase (glycerone-phosphate-forming) | D-fructofuranose 1,6-bisphosphate(4-) ⇌ D-glyceraldehyde 3-phosphate + glycerone phosphate | intracellular | 4.1.2.13 | VSAL_I0557 | -
D-glyceraldehyde-3-phosphate:NAD+ oxidoreductase (phosphorylating) | H(+) + NADH(2-) + 3-phosphonato-D-glyceroyl phosphate(4-) ⇌ D-glyceraldehyde 3-phosphate + NAD(+) + phosphate | intracellular | 1.2.1.12, 1.2.1.13, 1.2.1.59 | VSAL_I1849 or VSAL_I2818 | -
D-glyceraldehyde-3-phosphate aldose-ketose-isomerase | glycerone phosphate ⇌ D-glyceraldehyde 3-phosphate | intracellular | 5.3.1.1 | VSAL_I0283 | -
Sedoheptulose-7-phosphate:D-glyceraldehyde-3-phosphate glycolaldehyde transferase | sedoheptulose 7-phosphate(2-) + D-glyceraldehyde 3-phosphate ⇌ D-xylulose 5-phosphate(2-) + D-ribose 5-phosphate | intracellular | 2.2.1.1 | VSAL_I0554 or VSAL_II0520 | -
D-ribose-5-phosphate aldose-ketose-isomerase | D-ribulose 5-phosphate(2-) ⇌ D-ribose 5-phosphate | intracellular | 5.3.1.20, 5.3.1.6 | VSAL_I2542 | -
D-Ribulose-5-phosphate 3-epimerase | D-xylulose 5-phosphate(2-) ⇌ D-ribulose 5-phosphate(2-) | intracellular | 5.1.3.1 | VSAL_I2726 | -
ATP:D-ribulose-5-phosphate 1-phosphotransferase | H(+) + D-ribulose 1,5-bisphosphate(4-) + ADP ⇌ D-ribulose 5-phosphate(2-) + ATP | intracellular | 2.7.1.19 | VSAL_I0294 | -
D-Fructose 6-phosphate:D-glyceraldehyde-3-phosphate glycolaldehyde transferase | D-xylulose 5-phosphate(2-) + D-erythrose 4-phosphate(2-) ⇌ D-glyceraldehyde 3-phosphate + beta-D-fructofuranose 6-phosphate(2-) | intracellular | 2.2.1.1 | VSAL_I0554 or VSAL_II0520 | -
D-glyceraldehyde-3-phosphate:NADP+ oxidoreductase (phosphorylating) | H(+) + 3-phosphonato-D-glyceroyl phosphate(4-) + NADPH ⇌ NADP(+) + D-glyceraldehyde 3-phosphate + phosphate | intracellular | 1.2.1.13, 1.2.1.59 | VSAL_I1849 or VSAL_I2818 | -
(S)-Malate:NADP+ oxidoreductase(oxaloacetate-decarboxylating) | CO(2) + pyruvate + NADPH ⇌ NADP(+) + (S)-malate | intracellular | 1.1.1.38, 1.1.1.39, 1.1.1.40, 4.1.1.3 | VSAL_I2745 | -
(S)-malate:NAD+ oxidoreductase | H(+) + NADH(2-) + oxaloacetate ⇌ NAD(+) + (S)-malate | intracellular | 1.1.1.299, 1.1.1.37, 1.1.1.38 | VSAL_I0359 | -
(S)-malate:NAD+ oxidoreductase (decarboxylating) | NAD(+) + (S)-malate ⇌ NADH(2-) + CO(2) + pyruvate | intracellular | 1.1.1.38, 1.1.1.39, 1.1.1.40, 4.1.1.3 | VSAL_I1274 or VSAL_I2745 | -
ATP:oxaloacetate carboxy-lyase (transphosphorylating;phosphoenolpyruvate-forming) | CO(2) + ADP + phosphoenolpyruvate ⇌ ATP + oxaloacetate | intracellular | 4.1.1.49 | VSAL_I2928 or VSAL_I2754 | -
L-Aspartate:2-oxoglutarate aminotransferase | oxaloacetate + L-glutamate ⇌ 2-oxoglutarate + L-aspartate(1-) | intracellular | 2.6.1.1 | VSAL_II0789 or VSAL_I1097 | -
L-Alanine:2-oxoglutarate aminotransferase | pyruvate + L-glutamate ⇌ 2-oxoglutarate + L-alanine zwitterion | intracellular | 2.6.1.2 | VSAL_I1097 or VSAL_I0445 or VSAL_I1839 or VSAL_II0789 | -
phosphate:oxaloacetate carboxy-lyase (adding phosphate;phosphoenolpyruvate-forming) | H(+) + oxaloacetate + phosphate ⇌ CO(2) + H2O + phosphoenolpyruvate | intracellular | 4.1.1.31 | VSAL_I2754 or VSAL_I2928 | -
(S)-malate:NADP+ oxidoreductase | H(+) + oxaloacetate + NADPH ⇌ NADP(+) + (S)-malate | intracellular | 1.1.1.299, 1.1.1.82 | VSAL_I0359 | -
D-Fructose-1,6-bisphosphate 1-phosphohydrolase | H2O + D-fructofuranose 1,6-bisphosphate(4-) ⇌ beta-D-fructofuranose 6-phosphate(2-) + phosphate | intracellular | 3.1.3.11 | VSAL_I0287 or VSAL_I0346 or VSAL_I2794 | -
Sedoheptulose 1,7-bisphosphate D-glyceraldehyde-3-phosphate-lyase | D-erythrose 4-phosphate(2-) + glycerone phosphate ⇌ sedoheptulose 1,7-bisphosphate(4-) | intracellular | 4.1.2.-, 4.1.2.13 | VSAL_I0557 | -
ATP:3-phospho-D-glycerate 1-phosphotransferase | 3-phosphonato-D-glyceroyl phosphate(4-) + ADP ⇌ 3-phospho-D-glycerate + ATP | intracellular | 2.7.2.3 | VSAL_I0556 | -

Subsystem: Carbon fixation in photosynthetic organisms